A KEGG organism pathway
Organism: Buchnera aphidicola APS (Acyrthosiphon pisum) (Prokaryotes > Bacteria > Enterobacteria > Buchnera) (part 1 of 3)
Genes are placed on KEGG's reference pathway by orthology. The organism may not use every step.

## Reaction sequence 1
1. beta-D-Glucose 6-phosphate <=> D-Glucono-1,5-lactone 6-phosphate. beta-D-Glucose 6-phosphate + NADP+ <=> D-Glucono-1,5-lactone 6-phosphate + NADPH + H+ (R02736, EC 1.1.1.363, 1.1.1.49). Catalysed by glucose-6-phosphate 1-dehydrogenase: zwf (BU320). Alternatively: beta-D-Glucose 6-phosphate + NAD+ <=> D-Glucono-1,5-lactone 6-phosphate + NADH + H+ (R10907, EC 1.1.1.363). Catalysed by glucose-6-phosphate 1-dehydrogenase: zwf.
2. D-Glucono-1,5-lactone 6-phosphate <=> 6-Phospho-D-gluconate. D-Glucono-1,5-lactone 6-phosphate + H2O <=> 6-Phospho-D-gluconate (R02035, EC 3.1.1.31). Catalysed by 6-phosphogluconolactonase: ybhE (BU293).
3. 6-Phospho-D-gluconate <=> D-Ribulose 5-phosphate. 6-Phospho-D-gluconate + NADP+ <=> D-Ribulose 5-phosphate + CO2 + NADPH + H+ (R01528, EC 1.1.1.44). Catalysed by 6-phosphogluconate dehydrogenase: gnd (BU107). Alternatively: 6-Phospho-D-gluconate + NAD+ <=> D-Ribulose 5-phosphate + CO2 + NADH + H+ (R10221, EC 1.1.1.343). Catalysed by 6-phosphogluconate dehydrogenase: gnd.
4. D-Ribulose 5-phosphate <=> D-Xylulose 5-phosphate (R01529, EC 5.1.3.1). Catalysed by ribulose-phosphate 3-epimerase: rpe (BU537).
5. From the product of step 3: D-Ribulose 5-phosphate <=> D-Ribose 5-phosphate. D-Ribose 5-phosphate <=> D-Ribulose 5-phosphate (R01056, EC 5.3.1.6). Catalysed by ribose 5-phosphate isomerase A: rpiA (BU411).
6. D-Ribose 5-phosphate + D-Xylulose 5-phosphate <=> Sedoheptulose 7-phosphate + D-Glyceraldehyde 3-phosphate. Sedoheptulose 7-phosphate + D-Glyceraldehyde 3-phosphate <=> D-Ribose 5-phosphate + D-Xylulose 5-phosphate (R01641, EC 2.2.1.1). Catalysed by transketolase: tktB (BU094).
7. Sedoheptulose 7-phosphate + D-Glyceraldehyde 3-phosphate <=> D-Erythrose 4-phosphate + D-Fructose 6-phosphate (R08575, EC 2.2.1.2). Catalysed by transaldolase: talA (BU093).
8. D-Erythrose 4-phosphate + D-Xylulose 5-phosphate <=> D-Fructose 6-phosphate + D-Glyceraldehyde 3-phosphate. D-Fructose 6-phosphate + D-Glyceraldehyde 3-phosphate <=> D-Erythrose 4-phosphate + D-Xylulose 5-phosphate (R01067, EC 2.2.1.1). Catalysed by transketolase: tktB.
9. D-Fructose 6-phosphate <=> alpha-D-Glucose 6-phosphate. alpha-D-Glucose 6-phosphate <=> D-Fructose 6-phosphate (R13199, EC 5.3.1.9). Catalysed by glucose-6-phosphate isomerase: pgi (BU573).
10. alpha-D-Glucose 6-phosphate <=> beta-D-Glucose 6-phosphate (R02739, EC 5.3.1.9). Catalysed by glucose-6-phosphate isomerase: pgi.

## Reaction sequence 2
1. 5-Phospho-alpha-D-ribose 1-diphosphate <=> 1-(5-Phospho-D-ribosyl)-ATP. 1-(5-Phospho-D-ribosyl)-ATP + Diphosphate <=> ATP + 5-Phospho-alpha-D-ribose 1-diphosphate (R01071, EC 2.4.2.17). Catalysed by ATP phosphoribosyltransferase: hisG (BU099).
2. 1-(5-Phospho-D-ribosyl)-ATP <=> Phosphoribosyl-AMP. 1-(5-Phospho-D-ribosyl)-ATP + H2O <=> Phosphoribosyl-AMP + Diphosphate (R04035, EC 3.6.1.31). Catalysed by phosphoribosyl-AMP cyclohydrolase / phosphoribosyl-ATP pyrophosphohydrolase: hisI (BU106).
3. Phosphoribosyl-AMP <=> 5-(5-Phospho-D-ribosylaminoformimino)-1-(5-phosphoribosyl)-imidazole-4-carboxamide. Phosphoribosyl-AMP + H2O <=> 5-(5-Phospho-D-ribosylaminoformimino)-1-(5-phosphoribosyl)-imidazole-4-carboxamide (R04037, EC 3.5.4.19). Catalysed by phosphoribosyl-AMP cyclohydrolase / phosphoribosyl-ATP pyrophosphohydrolase: hisI.
4. 5-(5-Phospho-D-ribosylaminoformimino)-1-(5-phosphoribosyl)-imidazole-4-carboxamide <=> N-(5'-Phospho-D-1'-ribulosylformimino)-5-amino-1-(5''-phospho-D-ribosyl)-4-imidazolecarboxamide (R04640, EC 5.3.1.16). Catalysed by phosphoribosylformimino-5-aminoimidazole carboxamide ribotide isomerase: hisA (BU104).
5. N-(5'-Phospho-D-1'-ribulosylformimino)-5-amino-1-(5''-phospho-D-ribosyl)-4-imidazolecarboxamide <=> D-erythro-1-(Imidazol-4-yl)glycerol 3-phosphate. N-(5'-Phospho-D-1'-ribulosylformimino)-5-amino-1-(5''-phospho-D-ribosyl)-4-imidazolecarboxamide + L-Glutamine <=> D-erythro-1-(Imidazol-4-yl)glycerol 3-phosphate + 1-(5'-Phosphoribosyl)-5-amino-4-imidazolecarboxamide + L-Glutamate (R04558, EC 4.3.2.10). Catalysed by imidazole glycerol-phosphate synthase subunit HisF: hisF (BU105); imidazole glycerol-phosphate synthase subunit HisH: hisH (BU103).
6. D-erythro-1-(Imidazol-4-yl)glycerol 3-phosphate <=> 3-(Imidazol-4-yl)-2-oxopropyl phosphate. D-erythro-1-(Imidazol-4-yl)glycerol 3-phosphate <=> 3-(Imidazol-4-yl)-2-oxopropyl phosphate + H2O (R03457, EC 4.2.1.19). Catalysed by imidazoleglycerol-phosphate dehydratase / histidinol-phosphatase: hisB (BU102).
7. 3-(Imidazol-4-yl)-2-oxopropyl phosphate <=> L-Histidinol phosphate. L-Histidinol phosphate + 2-Oxoglutarate <=> 3-(Imidazol-4-yl)-2-oxopropyl phosphate + L-Glutamate (R03243, EC 2.6.1.9). Catalysed by histidinol-phosphate aminotransferase: hisC (BU101).
8. L-Histidinol phosphate <=> L-Histidinol. L-Histidinol phosphate + H2O <=> L-Histidinol + Orthophosphate (R03013, EC 3.1.3.15). Catalysed by imidazoleglycerol-phosphate dehydratase / histidinol-phosphatase: hisB.
9. L-Histidinol <=> L-Histidinal. L-Histidinol + NAD+ <=> L-Histidinal + NADH + H+ (R03012, EC 1.1.1.23). Catalysed by histidinol dehydrogenase: hisD (BU100).
10. L-Histidinal <=> L-Histidine. L-Histidinal + H2O + NAD+ <=> L-Histidine + NADH + H+ (R01163, EC 1.1.1.23). Catalysed by histidinol dehydrogenase: hisD.

## Reaction sequence 3
1. L-Aspartate <=> 4-Phospho-L-aspartate. ATP + L-Aspartate <=> ADP + 4-Phospho-L-aspartate (R00480, EC 2.7.2.4). Catalysed by bifunctional aspartokinase / homoserine dehydrogenase 1: thrA (BU194).
2. 4-Phospho-L-aspartate <=> L-Aspartate 4-semialdehyde. L-Aspartate 4-semialdehyde + Orthophosphate + NADP+ <=> 4-Phospho-L-aspartate + NADPH + H+ (R02291, EC 1.2.1.11). Catalysed by aspartate-semialdehyde dehydrogenase: asd (BU448).
3. L-Aspartate 4-semialdehyde <=> (2S,4S)-4-Hydroxy-2,3,4,5-tetrahydrodipicolinate. L-Aspartate 4-semialdehyde + Pyruvate <=> (2S,4S)-4-Hydroxy-2,3,4,5-tetrahydrodipicolinate + H2O (R10147, EC 4.3.3.7). Catalysed by 4-hydroxy-tetrahydrodipicolinate synthase: dapA (BU096).
4. (2S,4S)-4-Hydroxy-2,3,4,5-tetrahydrodipicolinate <=> 2,3,4,5-Tetrahydrodipicolinate. 2,3,4,5-Tetrahydrodipicolinate + NAD+ + H2O <=> (2S,4S)-4-Hydroxy-2,3,4,5-tetrahydrodipicolinate + NADH + H+ (R04198, EC 1.17.1.8). Catalysed by 4-hydroxy-tetrahydrodipicolinate reductase: dapB (BU146). Alternatively: 2,3,4,5-Tetrahydrodipicolinate + NADP+ + H2O <=> (2S,4S)-4-Hydroxy-2,3,4,5-tetrahydrodipicolinate + NADPH + H+ (R04199, EC 1.17.1.8). Catalysed by 4-hydroxy-tetrahydrodipicolinate reductase: dapB.
5. 2,3,4,5-Tetrahydrodipicolinate <=> N-Succinyl-2-L-amino-6-oxoheptanedioate. Succinyl-CoA + 2,3,4,5-Tetrahydrodipicolinate + H2O <=> CoA + N-Succinyl-2-L-amino-6-oxoheptanedioate (R04365, EC 2.3.1.117). Catalysed by 2,3,4,5-tetrahydropyridine-2,6-dicarboxylate N-succinyltransferase: dapD (BU229).
6. N-Succinyl-2-L-amino-6-oxoheptanedioate <=> N-Succinyl-LL-2,6-diaminoheptanedioate. N-Succinyl-LL-2,6-diaminoheptanedioate + 2-Oxoglutarate <=> N-Succinyl-2-L-amino-6-oxoheptanedioate + L-Glutamate (R04475, EC 2.6.1.17). Catalysed by acetylornithine/N-succinyldiaminopimelate aminotransferase: argD (BU534).
7. N-Succinyl-LL-2,6-diaminoheptanedioate <=> LL-2,6-Diaminoheptanedioate. N-Succinyl-LL-2,6-diaminoheptanedioate + H2O <=> Succinate + LL-2,6-Diaminoheptanedioate (R02734, EC 3.5.1.18). Catalysed by succinyl-diaminopimelate desuccinylase: dapE (BU095).
8. LL-2,6-Diaminoheptanedioate <=> meso-2,6-Diaminoheptanedioate (R02735, EC 5.1.1.7). Catalysed by diaminopimelate epimerase: dapF (BU589).
9. meso-2,6-Diaminoheptanedioate <=> L-Lysine. meso-2,6-Diaminoheptanedioate <=> L-Lysine + CO2 (R00451, EC 4.1.1.20). Catalysed by diaminopimelate decarboxylase: lysA (BU438).

## Reaction sequence 4
1. Phosphoenolpyruvate + D-Erythrose 4-phosphate <=> 2-Dehydro-3-deoxy-D-arabino-heptonate 7-phosphate. Phosphoenolpyruvate + D-Erythrose 4-phosphate + H2O <=> 2-Dehydro-3-deoxy-D-arabino-heptonate 7-phosphate + Orthophosphate (R01826, EC 2.5.1.54). Catalysed by 3-deoxy-7-phosphoheptulonate synthase: aroH (BU124).
2. 2-Dehydro-3-deoxy-D-arabino-heptonate 7-phosphate <=> 3-Dehydroquinate. 2-Dehydro-3-deoxy-D-arabino-heptonate 7-phosphate <=> 3-Dehydroquinate + Orthophosphate (R03083, EC 4.2.3.4). Catalysed by 3-dehydroquinate synthase: aroB (BU538).
3. 3-Dehydroquinate <=> 3-Dehydroshikimate. 3-Dehydroquinate <=> 3-Dehydroshikimate + H2O (R03084, EC 4.2.1.10). Catalysed by 3-dehydroquinate dehydratase II: aroD (BU399).
4. 3-Dehydroshikimate <=> Shikimate. Shikimate + NADP+ <=> 3-Dehydroshikimate + NADPH + H+ (R02413, EC 1.1.1.25). Catalysed by shikimate dehydrogenase: aroE (BU493).
5. Shikimate <=> Shikimate 3-phosphate. ATP + Shikimate <=> ADP + Shikimate 3-phosphate (R02412, EC 2.7.1.71). Catalysed by shikimate kinase: aroK (BU539).
6. Shikimate 3-phosphate <=> 5-O-(1-Carboxyvinyl)-3-phosphoshikimate. Phosphoenolpyruvate + Shikimate 3-phosphate <=> Orthophosphate + 5-O-(1-Carboxyvinyl)-3-phosphoshikimate (R03460, EC 2.5.1.19). Catalysed by 3-phosphoshikimate 1-carboxyvinyltransferase: aroA (BU311).
7. 5-O-(1-Carboxyvinyl)-3-phosphoshikimate <=> Chorismate. 5-O-(1-Carboxyvinyl)-3-phosphoshikimate <=> Chorismate + Orthophosphate (R01714, EC 4.2.3.5). Catalysed by chorismate synthase: aroC (BU097).

## Reaction sequence 5
1. D-Fructose 6-phosphate <=> D-Glucosamine 6-phosphate. L-Glutamine + D-Fructose 6-phosphate <=> L-Glutamate + D-Glucosamine 6-phosphate (R00768, EC 2.6.1.16). Catalysed by glutamine---fructose-6-phosphate transaminase (isomerizing): glmS (BU026).
2. D-Glucosamine 6-phosphate <=> alpha-D-Glucosamine 1-phosphate. alpha-D-Glucosamine 1-phosphate <=> D-Glucosamine 6-phosphate (R02060, EC 5.4.2.10). Catalysed by phosphoglucosamine mutase: mrsA (BU381).
3. alpha-D-Glucosamine 1-phosphate <=> N-Acetyl-alpha-D-glucosamine 1-phosphate. Acetyl-CoA + alpha-D-Glucosamine 1-phosphate <=> CoA + N-Acetyl-alpha-D-glucosamine 1-phosphate (R05332, EC 2.3.1.157). Catalysed by bifunctional UDP-N-acetylglucosamine pyrophosphorylase / glucosamine-1-phosphate N-acetyltransferase: glmU (BU027).
4. N-Acetyl-alpha-D-glucosamine 1-phosphate <=> UDP-N-acetyl-alpha-D-glucosamine. UTP + N-Acetyl-alpha-D-glucosamine 1-phosphate <=> Diphosphate + UDP-N-acetyl-alpha-D-glucosamine (R00416, EC 2.7.7.23). Catalysed by bifunctional UDP-N-acetylglucosamine pyrophosphorylase / glucosamine-1-phosphate N-acetyltransferase: glmU.
5. UDP-N-acetyl-alpha-D-glucosamine <=> UDP-N-acetyl-3-(1-carboxyvinyl)-D-glucosamine. Phosphoenolpyruvate + UDP-N-acetyl-alpha-D-glucosamine <=> UDP-N-acetyl-3-(1-carboxyvinyl)-D-glucosamine + Orthophosphate (R00660, EC 2.5.1.7). Catalysed by UDP-N-acetylglucosamine 1-carboxyvinyltransferase: murA (BU386).
6. UDP-N-acetyl-3-(1-carboxyvinyl)-D-glucosamine <=> UDP-N-acetylmuramate. UDP-N-acetylmuramate + NAD+ <=> UDP-N-acetyl-3-(1-carboxyvinyl)-D-glucosamine + NADH + H+ (R03191, EC 1.3.1.98). Catalysed by UDP-N-acetylmuramate dehydrogenase: murB (BU045). Alternatively: UDP-N-acetylmuramate + NADP+ <=> UDP-N-acetyl-3-(1-carboxyvinyl)-D-glucosamine + NADPH + H+ (R03192, EC 1.3.1.98). Catalysed by UDP-N-acetylmuramate dehydrogenase: murB.

## Reaction sequence 6
1. Chorismate <=> Anthranilate. Chorismate + Ammonia <=> Anthranilate + Pyruvate + H2O (R00985, EC 4.1.3.27). Catalysed by anthranilate synthase component I: trpE (BUpT01); anthranilate synthase component II: trpG (BUpT02), trpG2 (BUpT04). Alternatively: Chorismate + L-Glutamine <=> Anthranilate + Pyruvate + L-Glutamate (R00986, EC 4.1.3.27). Catalysed by anthranilate synthase component I: trpE; anthranilate synthase component II: trpG, trpG2.
2. Anthranilate <=> N-(5-Phospho-D-ribosyl)anthranilate. N-(5-Phospho-D-ribosyl)anthranilate + Diphosphate <=> Anthranilate + 5-Phospho-alpha-D-ribose 1-diphosphate (R01073, EC 2.4.2.18). Catalysed by anthranilate phosphoribosyltransferase: trpD (BU280).
3. N-(5-Phospho-D-ribosyl)anthranilate <=> 1-(2-Carboxyphenylamino)-1-deoxy-D-ribulose 5-phosphate (R03509, EC 5.3.1.24). Catalysed by indole-3-glycerol phosphate synthase / phosphoribosylanthranilate isomerase: trpC (BU279).
4. 1-(2-Carboxyphenylamino)-1-deoxy-D-ribulose 5-phosphate <=> Indoleglycerol phosphate. 1-(2-Carboxyphenylamino)-1-deoxy-D-ribulose 5-phosphate <=> Indoleglycerol phosphate + CO2 + H2O (R03508, EC 4.1.1.48). Catalysed by indole-3-glycerol phosphate synthase / phosphoribosylanthranilate isomerase: trpC.
5. Indoleglycerol phosphate <=> L-Tryptophan. L-Serine + Indoleglycerol phosphate <=> L-Tryptophan + D-Glyceraldehyde 3-phosphate + H2O (R02722, EC 4.2.1.20). Catalysed by tryptophan synthase alpha chain: trpA (BU277); tryptophan synthase beta chain: trpB (BU278).

## Reaction sequence 7
1. L-Glutamine <=> Carbamoyl phosphate. 2 ATP + L-Glutamine + HCO3- + H2O <=> 2 ADP + Orthophosphate + L-Glutamate + Carbamoyl phosphate (R00575, EC 6.3.5.5). Catalysed by carbamoyl-phosphate synthase large subunit: carB (BU144); carbamoyl-phosphate synthase small subunit: carA (BU145).
2. Carbamoyl phosphate <=> N-Carbamoyl-L-aspartate. Carbamoyl phosphate + L-Aspartate <=> Orthophosphate + N-Carbamoyl-L-aspartate (R01397, EC 2.1.3.2). Catalysed by aspartate carbamoyltransferase catalytic subunit: pyrB (BU369); aspartate carbamoyltransferase regulatory subunit: pyrI (BU370).
3. N-Carbamoyl-L-aspartate <=> (S)-Dihydroorotate. (S)-Dihydroorotate + H2O <=> N-Carbamoyl-L-aspartate (R01993, EC 3.5.2.3). Catalysed by dihydroorotase: pyrC (BU334).
4. (S)-Dihydroorotate <=> Orotate. (S)-Dihydroorotate + Quinone <=> Orotate + Hydroquinone (R01868, EC 1.3.5.2). Catalysed by dihydroorotate dehydrogenase: pyrD (BU362).
5. Orotate + 5-Phospho-alpha-D-ribose 1-diphosphate <=> Orotidine 5'-phosphate. Orotidine 5'-phosphate + Diphosphate <=> Orotate + 5-Phospho-alpha-D-ribose 1-diphosphate (R01870, EC 2.4.2.10). Catalysed by orotate phosphoribosyltransferase: pyrE (BU559).
6. Orotidine 5'-phosphate <=> UMP. Orotidine 5'-phosphate <=> UMP + CO2 (R00965, EC 4.1.1.23). Catalysed by orotidine-5'-phosphate decarboxylase: pyrF (BU270).

## Reaction sequence 8
1. Glycerone phosphate <=> D-Glyceraldehyde 3-phosphate. D-Glyceraldehyde 3-phosphate <=> Glycerone phosphate (R01015, EC 5.3.1.1). Catalysed by triosephosphate isomerase (TIM): tpiA (BU307).
2. D-Glyceraldehyde 3-phosphate <=> 3-Phospho-D-glyceroyl phosphate. D-Glyceraldehyde 3-phosphate + Orthophosphate + NAD+ <=> 3-Phospho-D-glyceroyl phosphate + NADH + H+ (R01061, EC 1.2.1.12). Catalysed by glyceraldehyde 3-phosphate dehydrogenase (phosphorylating): gapA (BU298).
3. 3-Phospho-D-glyceroyl phosphate <=> 3-Phospho-D-glycerate. ATP + 3-Phospho-D-glycerate <=> ADP + 3-Phospho-D-glyceroyl phosphate (R01512, EC 2.7.2.3). Catalysed by phosphoglycerate kinase: pgk (BU450).
4. 3-Phospho-D-glycerate <=> 2-Phospho-D-glycerate. 2-Phospho-D-glycerate <=> 3-Phospho-D-glycerate (R01518, EC 5.4.2.11). Catalysed by 2,3-bisphosphoglycerate-dependent phosphoglycerate mutase: gpmA (BU304).
5. 2-Phospho-D-glycerate <=> Phosphoenolpyruvate. 2-Phospho-D-glycerate <=> Phosphoenolpyruvate + H2O (R00658, EC 4.2.1.11). Catalysed by enolase 1/2/3: eno (BU417).
6. Phosphoenolpyruvate <=> Pyruvate. ATP + Pyruvate <=> ADP + Phosphoenolpyruvate (R00200, EC 2.7.1.40). Catalysed by pyruvate kinase: pykA (BU319).

## Reaction sequence 9
1. L-Aspartate <=> 4-Phospho-L-aspartate. Reaction R00480 (thrA), as in step 1 of reaction sequence 3.
2. 4-Phospho-L-aspartate <=> L-Aspartate 4-semialdehyde. Reaction R02291 (asd), as in step 2 of reaction sequence 3.
3. L-Aspartate 4-semialdehyde <=> L-Homoserine. L-Homoserine + NAD+ <=> L-Aspartate 4-semialdehyde + NADH + H+ (R01773, EC 1.1.1.3). Catalysed by bifunctional aspartokinase / homoserine dehydrogenase 1: thrA. Alternatively: L-Homoserine + NADP+ <=> L-Aspartate 4-semialdehyde + NADPH + H+ (R01775, EC 1.1.1.3). Catalysed by bifunctional aspartokinase / homoserine dehydrogenase 1: thrA.
4. L-Homoserine <=> O-Phospho-L-homoserine. ATP + L-Homoserine <=> ADP + O-Phospho-L-homoserine (R01771, EC 2.7.1.39). Catalysed by homoserine kinase: thrB (BU193).
5. O-Phospho-L-homoserine <=> L-Threonine. O-Phospho-L-homoserine + H2O <=> L-Threonine + Orthophosphate (R01466, EC 4.2.3.1). Catalysed by threonine synthase: thrC (BU192).

## Reaction sequence 10
1. L-Glutamate <=> N-Acetyl-L-glutamate. Acetyl-CoA + L-Glutamate <=> CoA + N-Acetyl-L-glutamate (R00259, EC 2.3.1.1). Catalysed by amino-acid N-acetyltransferase: argA (BU456).
2. N-Acetyl-L-glutamate <=> N-Acetyl-L-glutamate 5-phosphate. ATP + N-Acetyl-L-glutamate <=> ADP + N-Acetyl-L-glutamate 5-phosphate (R02649, EC 2.7.2.8). Catalysed by acetylglutamate kinase: argB (BU049).
3. N-Acetyl-L-glutamate 5-phosphate <=> N-Acetyl-L-glutamate 5-semialdehyde. N-Acetyl-L-glutamate 5-semialdehyde + Orthophosphate + NADP+ <=> N-Acetyl-L-glutamate 5-phosphate + NADPH + H+ (R03443, EC 1.2.1.38). Catalysed by N-acetyl-gamma-glutamyl-phosphate reductase: argC (BU048).
4. N-Acetyl-L-glutamate 5-semialdehyde <=> N-Acetylornithine. N-Acetylornithine + 2-Oxoglutarate <=> N-Acetyl-L-glutamate 5-semialdehyde + L-Glutamate (R02283, EC 2.6.1.11). Catalysed by acetylornithine/N-succinyldiaminopimelate aminotransferase: argD.
5. N-Acetylornithine <=> L-Ornithine. N-Acetylornithine + H2O <=> Acetate + L-Ornithine (R00669, EC 3.5.1.16). Catalysed by acetylornithine deacetylase: argE (BU047).

## Reaction sequence 11
1. Sulfate <=> Adenylyl sulfate. ATP + Sulfate <=> Diphosphate + Adenylyl sulfate (R00529, EC 2.7.7.4). Catalysed by sulfate adenylyltransferase subunit 1: cysN (BU423); sulfate adenylyltransferase subunit 2: cysD (BU424).
2. Adenylyl sulfate <=> 3'-Phosphoadenylyl sulfate. ATP + Adenylyl sulfate <=> ADP + 3'-Phosphoadenylyl sulfate (R00509, EC 2.7.1.25). Catalysed by adenylylsulfate kinase: cysC (BU422).
3. 3'-Phosphoadenylyl sulfate <=> Sulfite. Thioredoxin + 3'-Phosphoadenylyl sulfate <=> Thioredoxin disulfide + Sulfite + Adenosine 3',5'-bisphosphate (R02021, EC 1.8.4.8). Catalysed by phosphoadenosine phosphosulfate reductase: cysH (BU426).
4. Sulfite <=> Hydrogen sulfide. Hydrogen sulfide + 3 NADP+ + 3 H2O <=> Sulfite + 3 NADPH + 3 H+ (R00858, EC 1.8.1.2). Catalysed by sulfite reductase (NADPH) flavoprotein alpha-component: cysJ (BU428); sulfite reductase (NADPH) hemoprotein beta-component: cysI (BU427).

## Reaction sequence 12
1. 3-Methyl-2-oxobutanoic acid + Acetyl-CoA <=> alpha-Isopropylmalate. alpha-Isopropylmalate + CoA <=> Acetyl-CoA + 3-Methyl-2-oxobutanoic acid + H2O (R01213, EC 2.3.3.13). Catalysed by 2-isopropylmalate synthase: leuA (BUpL04).
2. alpha-Isopropylmalate => (2R,3S)-3-Isopropylmalate. alpha-Isopropylmalate <=> 2-Isopropylmaleate + H2O (R03968, EC 4.2.1.33). Catalysed by 3-isopropylmalate/(R)-2-methylmalate dehydratase large subunit: leuC (BUpL06); 3-isopropylmalate/(R)-2-methylmalate dehydratase small subunit: leuD (BUpL07). Then: (2R,3S)-3-Isopropylmalate <=> 2-Isopropylmaleate + H2O (R04001, EC 4.2.1.33). Catalysed by 3-isopropylmalate/(R)-2-methylmalate dehydratase large subunit: leuC; 3-isopropylmalate/(R)-2-methylmalate dehydratase small subunit: leuD.
3. (2R,3S)-3-Isopropylmalate <=> 4-Methyl-2-oxopentanoate. (2R,3S)-3-Isopropylmalate + NAD+ <=> (2S)-2-Isopropyl-3-oxosuccinate + NADH + H+ (R04426, EC 1.1.1.85). Catalysed by 3-isopropylmalate dehydrogenase: leuB (BUpL05). Then: 4-Methyl-2-oxopentanoate + CO2 <=> (2S)-2-Isopropyl-3-oxosuccinate (R01652). Non-enzymatic.

## Reaction sequence 13
1. Octanoyl-[acp] <=> [Lipoyl-carrier protein E2]-N6-octanoyl-L-lysine. Octanoyl-[acp] + Lipoyl-carrier protein E2 <=> [Lipoyl-carrier protein E2]-N6-octanoyl-L-lysine + Acyl-carrier protein (R12427, EC 2.3.1.181). Catalysed by lipoyl(octanoyl) transferase: lipB (BU268).
2. [Lipoyl-carrier protein E2]-N6-octanoyl-L-lysine <=> Enzyme N6-(dihydrolipoyl)lysine. [Lipoyl-carrier protein E2]-N6-octanoyl-L-lysine + [Fe-S] cluster scaffold protein carrying a [4Fe-4S]2+ cluster + 2 S-Adenosyl-L-methionine + 2 Reduced [2Fe-2S] ferredoxin + 8 H+ <=> Enzyme N6-(dihydrolipoyl)lysine + [Fe-S] cluster scaffold protein + 2 Hydrogen sulfide + 4 Fe2+ + 2 L-Methionine + 2 5'-Deoxyadenosine + 2 Oxidized [2Fe-2S] ferredoxin (R12423, EC 2.8.1.8). Catalysed by lipoyl synthase: lipA (BU269).
3. From the substrate of step 1: Octanoyl-[acp] <=> [Glycine cleavage system H]-N6-octanoyl-L-lysine. Octanoyl-[acp] + Glycine cleavage system H <=> [Glycine cleavage system H]-N6-octanoyl-L-lysine + Acyl-carrier protein (R12428, EC 2.3.1.181). Catalysed by lipoyl(octanoyl) transferase: lipB.
4. [Glycine cleavage system H]-N6-octanoyl-L-lysine <=> Dihydrolipoylprotein. [Glycine cleavage system H]-N6-octanoyl-L-lysine + [Fe-S] cluster scaffold protein carrying a [4Fe-4S]2+ cluster + 2 S-Adenosyl-L-methionine + 2 Reduced [2Fe-2S] ferredoxin + 8 H+ <=> Dihydrolipoylprotein + [Fe-S] cluster scaffold protein + 2 Hydrogen sulfide + 4 Fe2+ + 2 L-Methionine + 2 5'-Deoxyadenosine + 2 Oxidized [2Fe-2S] ferredoxin (R12424, EC 2.8.1.8). Catalysed by lipoyl synthase: lipA.

## Reaction sequence 14
1. Carbamoyl phosphate + L-Ornithine <=> L-Citrulline. Carbamoyl phosphate + L-Ornithine <=> Orthophosphate + L-Citrulline (R01398, EC 2.1.3.3). Catalysed by ornithine carbamoyltransferase: argF (BU368).
2. L-Citrulline + L-Aspartate <=> N-(L-Arginino)succinate. ATP + L-Citrulline + L-Aspartate <=> AMP + Diphosphate + N-(L-Arginino)succinate (R01954, EC 6.3.4.5). Catalysed by argininosuccinate synthase: argG (BU050).
3. N-(L-Arginino)succinate <=> L-Arginine + Fumarate. N-(L-Arginino)succinate <=> Fumarate + L-Arginine (R01086, EC 4.3.2.1). Catalysed by argininosuccinate lyase: argH (BU051).

## Reaction sequence 15
1. L-Serine <=> O-Acetyl-L-serine. L-Serine + Acetyl-CoA <=> O-Acetyl-L-serine + CoA (R00586, EC 2.3.1.30). Catalysed by serine O-acetyltransferase: cysE (BU054).
2. O-Acetyl-L-serine + Hydrogen sulfide <=> L-Cysteine. O-Acetyl-L-serine + Hydrogen sulfide <=> L-Cysteine + Acetate (R00897, EC 2.5.1.47). Catalysed by cysteine synthase: cysK (BU066).

## Reaction sequence 16
1. L-Glutamate <=> gamma-L-Glutamyl-L-cysteine. ATP + L-Glutamate + L-Cysteine <=> ADP + Orthophosphate + gamma-L-Glutamyl-L-cysteine (R00894, EC 6.3.2.2). Catalysed by glutamate---cysteine ligase: gshA (BU407).
2. gamma-L-Glutamyl-L-cysteine <=> Glutathione. ATP + gamma-L-Glutamyl-L-cysteine + Glycine <=> ADP + Orthophosphate + Glutathione (R00497, EC 6.3.2.3). Catalysed by glutathione synthase: gshB (BU547).

## Reaction sequence 17
1. Acetyl-CoA <=> Acetyl phosphate. Acetyl-CoA + Orthophosphate <=> CoA + Acetyl phosphate (R00230, EC 2.3.1.8). Catalysed by phosphate acetyltransferase: pta (BU176).
2. Acetyl phosphate <=> Acetate. ATP + Acetate <=> ADP + Acetyl phosphate (R00315, EC 2.7.2.1). Catalysed by acetate kinase: ackA (BU175).

## Reaction sequence 18 (genes listed for only part of it)
1. CO2 + D-Ribulose 1,5-bisphosphate <=> 3-Phospho-D-glycerate. Reaction R00024. No gene is listed for this step.
2. 3-Phospho-D-glycerate <=> 3-Phospho-D-glyceroyl phosphate. Reaction R01512 (pgk), as in step 3 of reaction sequence 8.
3. 3-Phospho-D-glyceroyl phosphate <=> D-Glyceraldehyde 3-phosphate. Reaction R01061 (gapA), as in step 2 of reaction sequence 8.
4. D-Glyceraldehyde 3-phosphate <=> Glycerone phosphate. Reaction R01015 (tpiA), as in step 1 of reaction sequence 8.
5. D-Glyceraldehyde 3-phosphate + Glycerone phosphate <=> D-Fructose 1,6-bisphosphate. D-Fructose 1,6-bisphosphate <=> Glycerone phosphate + D-Glyceraldehyde 3-phosphate (R01068, EC 4.1.2.13). Catalysed by fructose-bisphosphate aldolase, class II: fba (BU451).
6. D-Fructose 1,6-bisphosphate <=> D-Fructose 6-phosphate. Reaction R00762. No gene is listed for this step.
7. D-Fructose 6-phosphate + D-Glyceraldehyde 3-phosphate <=> D-Erythrose 4-phosphate + D-Xylulose 5-phosphate. Reaction R01067 (tktB), as in step 8 of reaction sequence 1.
8. D-Erythrose 4-phosphate + Glycerone phosphate <=> Sedoheptulose 1,7-bisphosphate. Sedoheptulose 1,7-bisphosphate <=> Glycerone phosphate + D-Erythrose 4-phosphate (R01829, EC 4.1.2.13). Catalysed by fructose-bisphosphate aldolase, class II: fba.
9. From the product of step 7: D-Erythrose 4-phosphate + D-Fructose 6-phosphate <=> Sedoheptulose 7-phosphate + D-Glyceraldehyde 3-phosphate. Reaction R08575 (talA), as in step 7 of reaction sequence 1.
10. From the product of step 8: Sedoheptulose 1,7-bisphosphate <=> Sedoheptulose 7-phosphate. Reaction R01845. No gene is listed for this step.
11. Sedoheptulose 7-phosphate + D-Glyceraldehyde 3-phosphate <=> D-Ribose 5-phosphate + D-Xylulose 5-phosphate. Reaction R01641 (tktB), as in step 6 of reaction sequence 1.
12. D-Ribose 5-phosphate <=> D-Ribulose 5-phosphate. Reaction R01056 (rpiA), as in step 5 of reaction sequence 1.
13. From the product of step 11: D-Xylulose 5-phosphate <=> D-Ribulose 5-phosphate. Reaction R01529 (rpe), as in step 4 of reaction sequence 1.
14. D-Ribulose 5-phosphate <=> D-Ribulose 1,5-bisphosphate. Reaction R01523. No gene is listed for this step.

## Reaction sequence 19 (genes listed for only part of it)
1. Pyruvate <=> (S)-2-Acetolactate. (S)-2-Acetolactate + CO2 <=> 2 Pyruvate (R00226, EC 2.2.1.6). Catalysed by acetolactate synthase I/II/III large subunit: ilvI (BU226); acetolactate synthase I/III small subunit: ilvH (BU225).
2. (S)-2-Acetolactate <=> 3-Hydroxy-3-methyl-2-oxobutanoic acid (R05071, EC 1.1.1.86). Catalysed by ketol-acid reductoisomerase: ilvC (BU599).
3. 3-Hydroxy-3-methyl-2-oxobutanoic acid => (R)-2,3-Dihydroxy-3-methylbutanoate. (R)-2,3-Dihydroxy-3-methylbutanoate + NADP+ <=> 3-Hydroxy-3-methyl-2-oxobutanoic acid + NADPH + H+ (R04440, EC 1.1.1.86). Catalysed by ketol-acid reductoisomerase: ilvC.
  Alternative to steps 2-3: (S)-2-Acetolactate => (R)-2,3-Dihydroxy-3-methylbutanoate. (R)-2,3-Dihydroxy-3-methylbutanoate + NADP+ <=> (S)-2-Acetolactate + NADPH + H+ (R04439, EC 1.1.1.86). Catalysed by ketol-acid reductoisomerase: ilvC.
4. (R)-2,3-Dihydroxy-3-methylbutanoate <=> 3-Methyl-2-oxobutanoic acid. (R)-2,3-Dihydroxy-3-methylbutanoate <=> 3-Methyl-2-oxobutanoic acid + H2O (R04441, EC 4.2.1.9). Catalysed by dihydroxy-acid dehydratase: ilvD (BU600).
5. 3-Methyl-2-oxobutanoic acid <=> L-Valine. Reaction R01214. No gene is listed for this step.
6. New starting compound: 2-Oxobutanoate <=> (S)-2-Aceto-2-hydroxybutanoate. Pyruvate + 2-Oxobutanoate <=> (S)-2-Aceto-2-hydroxybutanoate + CO2 (R08648, EC 2.2.1.6). Catalysed by acetolactate synthase I/II/III large subunit: ilvI; acetolactate synthase I/III small subunit: ilvH.

The pathway described above: Metabolic pathways - Buchnera aphidicola APS (Acyrthosiphon pisum)
KEGG pathway buc01100
Class: Pathway map
